A KEGG organism pathway
Organism: Helicobacter pylori XZ274 (Prokaryotes > Bacteria > Campylobacterota > Helicobacter)
The steps and any description are KEGG's general ones. This genome's genes are matched to them by orthology.

Interactions and regulation (reference wiring, genes placed by orthology):
  Key: -> activation, -| inhibition, => induced expression, =| repressed expression, --- binding, -+- dissociation, ..> indirect effect, -/- lost interaction, ... state change.
  MWE_0168 [luxS] is linked to R-THMF (relation type not given)

Genes:
  MWE_0168: S-ribosylhomocysteine lyase [K07173; EC 4.4.1.21]
  MWE_1491: anthranilate synthase component I [K01657; EC 4.1.3.27]
  MWE_1490: anthranilate synthase component II [K01658; EC 4.1.3.27]
  MWE_0201: tyrosine-regulated 3-deoxy-D-arabino-heptulosonate 7-phosphate synthase [K01626; EC 2.5.1.54]
  ribA (MWE_0645): GTP cyclohydrolase II [K01497; EC 3.5.4.25]
  MWE_1693: riboflavin biosynthesis protein (RibG) [K11752; EC 3.5.4.26, 1.1.1.193]
  yidC (MWE_1630): putative inner membrane protein translocase component YidC [K03217]
  secE (MWE_1399): preprotein translocase subunit SecE [K03073]
  secG (MWE_1464): preprotein translocase subunit SecG [K03075]
  secY (MWE_1508): preprotein translocase subunit SecY [K03076]
  yajC (MWE_1754): preprotein translocase subunit YajC [K03210]
  MWE_0660: preprotein translocase subunit SecA [K03070; EC 7.4.2.8]
  MWE_0729: cell division protein (FtsY) [K03110]
  ffh (MWE_1340): signal recognition particle protein [K03106; EC 3.6.5.4]

This pathway is Quorum sensing - Helicobacter pylori XZ274.
KEGG pathway hey02024
Class: Cellular Processes > Cellular community - prokaryotes
